AGORA2 Escherichia coli 2854350: Nucleotide sugar metabolism
Organism: Escherichia coli 2854350
6 reactions and 13 genes.

- D-Glucose 1-phosphate + GTP + H+ -> GDP-glucose + Diphosphate in the cytosol. GTP:alpha-D-glucose-1-phosphate guanylyltransferase, encoded by EC2854350_RS06970 or WP_000011590.1.
- CDP-3,6-dideoxy-D-glucose <-> CDP-3,6-dideoxy-D-mannose in the cytosol. CDP-3,6-dideoxy-D-glucose 2-epimerase, encoded by WP_001759324.1 or WP_000866670.1 or EC2854350_RS22220 or EC2854350_RS12995.
- ADP + D-Glucose 1-phosphate + H+ <-> ADP alpha-D-glucoside(2-) + phosphate in the cytosol. ADP:glucose-1-phosphate adenylyltransferase, encoded by WP_001090345.1.
- dTTP + D-Glucose 1-phosphate + H+ -> dTDP-glucose(2-) + Diphosphate in the cytosol. Glucose-1-Phosphate Thymidylyltransferase (EC 2.7.7.24), encoded by EC2854350_RS03085 or EC2854350_RS22235. MetaNetX MNXR69063.
- dTDP-glucose(2-) -> dTDP-4-dehydro-6-deoxy-alpha-D-glucose(2-) + H2O in the cytosol. DTDPglucose 4, 6-Dehydratase (EC 4.2.1.46), encoded by WP_001226604.1 or EC2854350_RS22230. MetaNetX MNXR5009.
- ATP + alpha-D-Ribose 5-phosphate <-> ADP + H+ + D-Ribose 1,5-bisphosphate in the cytosol. ATP:D-ribose-5-phosphate 1-phosphotransferase, encoded by WP_000068079.1 or EC2854350_RS08905.

Genes: EC2854350_RS06970, WP_000011590.1, WP_001759324.1, WP_000866670.1, EC2854350_RS22220, EC2854350_RS12995, WP_001090345.1, EC2854350_RS03085, EC2854350_RS22235, WP_000068079.1, EC2854350_RS08905, WP_001226604.1, EC2854350_RS22230